Pathway: Biosynthesis of nucleotide sugars - Rhodoferax sp. AJA081-3
KEGG pathway rhoa01250
Organism: Rhodoferax sp. AJA081-3 (Prokaryotes > Bacteria > Betaproteobacteria > Rhodoferax)
Derived from the reference map by orthology, which does not show that the pathway is active here.
Class: Pathway map

UDP-MurNAc biosynthesis, Fru-6P => UDP-MurNAc (module M00995, complete in this genome)
1. D-Fructose 6-phosphate => D-Glucosamine 6-phosphate. L-Glutamine + D-Fructose 6-phosphate <=> L-Glutamate + D-Glucosamine 6-phosphate (R00768, EC 2.6.1.16). Catalysed by glutamine---fructose-6-phosphate transaminase (isomerizing): HZ993_09500, glmS (HZ993_09920).
2. D-Glucosamine 6-phosphate => alpha-D-Glucosamine 1-phosphate. alpha-D-Glucosamine 1-phosphate <=> D-Glucosamine 6-phosphate (R02060, EC 5.4.2.10). Catalysed by phosphoglucosamine mutase: glmM (HZ993_01240).
3. alpha-D-Glucosamine 1-phosphate => N-Acetyl-alpha-D-glucosamine 1-phosphate. Acetyl-CoA + alpha-D-Glucosamine 1-phosphate <=> CoA + N-Acetyl-alpha-D-glucosamine 1-phosphate (R05332, EC 2.3.1.157). Catalysed by bifunctional UDP-N-acetylglucosamine pyrophosphorylase / glucosamine-1-phosphate N-acetyltransferase: glmU (HZ993_09960).
4. N-Acetyl-alpha-D-glucosamine 1-phosphate => UDP-N-acetyl-alpha-D-glucosamine. UTP + N-Acetyl-alpha-D-glucosamine 1-phosphate <=> Diphosphate + UDP-N-acetyl-alpha-D-glucosamine (R00416, EC 2.7.7.23). Catalysed by bifunctional UDP-N-acetylglucosamine pyrophosphorylase / glucosamine-1-phosphate N-acetyltransferase: glmU.
5. UDP-N-acetyl-alpha-D-glucosamine => UDP-N-acetyl-3-(1-carboxyvinyl)-D-glucosamine. Phosphoenolpyruvate + UDP-N-acetyl-alpha-D-glucosamine <=> UDP-N-acetyl-3-(1-carboxyvinyl)-D-glucosamine + Orthophosphate (R00660, EC 2.5.1.7). Catalysed by UDP-N-acetylglucosamine 1-carboxyvinyltransferase: murA (HZ993_08200), murA (HZ993_20880).
6. UDP-N-acetyl-3-(1-carboxyvinyl)-D-glucosamine => UDP-N-acetylmuramate. UDP-N-acetylmuramate + NAD+ <=> UDP-N-acetyl-3-(1-carboxyvinyl)-D-glucosamine + NADH + H+ (R03191, EC 1.3.1.98). Catalysed by UDP-N-acetylmuramate dehydrogenase: murB (HZ993_22595). Alternatively: UDP-N-acetylmuramate + NADP+ <=> UDP-N-acetyl-3-(1-carboxyvinyl)-D-glucosamine + NADPH + H+ (R03192, EC 1.3.1.98). Catalysed by UDP-N-acetylmuramate dehydrogenase: murB.

ADP-LDmanHep biosynthesis, sedoheptulose-7P => ADP-LDmanHep (module M00064, complete in this genome)
1. Sedoheptulose 7-phosphate <=> D-glycero-beta-D-manno-Heptose 7-phosphate (R05645, EC 5.3.1.28). Catalysed by D-sedoheptulose 7-phosphate isomerase: HZ993_06580.
2. D-glycero-beta-D-manno-Heptose 7-phosphate => D-glycero-beta-D-manno-Heptose 1,7-bisphosphate. ATP + D-glycero-beta-D-manno-Heptose 7-phosphate <=> ADP + D-glycero-beta-D-manno-Heptose 1,7-bisphosphate (R05646, EC 2.7.1.167). Catalysed by D-glycero-beta-D-manno-heptose-7-phosphate kinase: rfaE1 (HZ993_07645).
3. D-glycero-beta-D-manno-Heptose 1,7-bisphosphate => D-glycero-beta-D-manno-Heptose 1-phosphate. D-glycero-beta-D-manno-Heptose 1,7-bisphosphate + H2O <=> D-glycero-beta-D-manno-Heptose 1-phosphate + Orthophosphate (R05647, EC 3.1.3.82). Catalysed by D-glycero-D-manno-heptose 1,7-bisphosphate phosphatase: gmhB (HZ993_10635).
4. D-glycero-beta-D-manno-Heptose 1-phosphate => ADP-D-glycero-beta-D-manno-heptose. ATP + D-glycero-beta-D-manno-Heptose 1-phosphate <=> Diphosphate + ADP-D-glycero-beta-D-manno-heptose (R05644, EC 2.7.7.70). Catalysed by D-glycero-beta-D-manno-heptose 1-phosphate adenylyltransferase: HZ993_15835.
5. ADP-D-glycero-beta-D-manno-heptose <=> ADP-L-glycero-beta-D-manno-heptose (R05176, EC 5.1.3.20). Catalysed by ADP-L-glycero-D-manno-heptose 6-epimerase: rfaD (HZ993_07650).

CMP-KDO biosynthesis, ribulose-5P => CMP-KDO (module M00063, complete in this genome)
1. D-Ribulose 5-phosphate => D-Arabinose 5-phosphate. D-Arabinose 5-phosphate <=> D-Ribulose 5-phosphate (R01530, EC 5.3.1.13). Catalysed by arabinose-5-phosphate isomerase: HZ993_14770.
2. D-Arabinose 5-phosphate => 3-Deoxy-D-manno-octulosonate 8-phosphate. 3-Deoxy-D-manno-octulosonate 8-phosphate + Orthophosphate <=> Phosphoenolpyruvate + D-Arabinose 5-phosphate + H2O (R03254, EC 2.5.1.55). Catalysed by 2-dehydro-3-deoxyphosphooctonate aldolase (KDO 8-P synthase): kdsA (HZ993_07080).
3. 3-Deoxy-D-manno-octulosonate 8-phosphate => 3-Deoxy-D-manno-octulosonate. 3-Deoxy-D-manno-octulosonate 8-phosphate + H2O <=> 3-Deoxy-D-manno-octulosonate + Orthophosphate (R03350, EC 3.1.3.45). Catalysed by 3-deoxy-D-manno-octulosonate 8-phosphate phosphatase (KDO 8-P phosphatase): HZ993_14765.
4. 3-Deoxy-D-manno-octulosonate => CMP-3-deoxy-D-manno-octulosonate. CTP + 3-Deoxy-D-manno-octulosonate <=> Diphosphate + CMP-3-deoxy-D-manno-octulosonate (R03351, EC 2.7.7.38). Catalysed by 3-deoxy-manno-octulosonate cytidylyltransferase (CMP-KDO synthetase): kdsB (HZ993_05710).

dTDP-L-Rha biosynthesis, Glc-1P => dTDP-L-Rha (module M00793, complete in this genome)
1. D-Glucose 1-phosphate => dTDP-glucose. dTTP + D-Glucose 1-phosphate <=> Diphosphate + dTDP-glucose (R02328, EC 2.7.7.24). Catalysed by glucose-1-phosphate thymidylyltransferase: rfbA (HZ993_22790).
2. dTDP-glucose => dTDP-4-oxo-6-deoxy-D-glucose. dTDP-glucose <=> dTDP-4-oxo-6-deoxy-D-glucose + H2O (R06513, EC 4.2.1.46). Catalysed by dTDP-glucose 4,6-dehydratase: rfbB (HZ993_22780).
3. dTDP-4-oxo-6-deoxy-D-glucose <=> dTDP-4-dehydro-beta-L-rhamnose (R06514, EC 5.1.3.13). Catalysed by dTDP-4-dehydrorhamnose 3,5-epimerase: rfbC (HZ993_22795).
4. dTDP-4-dehydro-beta-L-rhamnose => dTDP-L-rhamnose. dTDP-L-rhamnose + NADP+ <=> dTDP-4-dehydro-beta-L-rhamnose + NADPH + H+ (R02777, EC 1.1.1.133). Catalysed by dTDP-4-dehydrorhamnose reductase: HZ993_09935, rfbD (HZ993_22785).

UDP-MurNAc biosynthesis, anhMurNAc => UDP-MurNAc (module M00996, complete in this genome)
1. 1,6-Anhydro-N-acetyl-beta-muramate => N-Acetylmuramic acid 6-phosphate. ATP + 1,6-Anhydro-N-acetyl-beta-muramate + H2O <=> ADP + N-Acetylmuramic acid 6-phosphate (R12755, EC 2.7.1.170). Catalysed by anhydro-N-acetylmuramic acid kinase: HZ993_10195.
2. N-Acetylmuramic acid 6-phosphate => N-Acetylmuramate. N-Acetylmuramic acid 6-phosphate + H2O <=> N-Acetylmuramate + Orthophosphate (R11785, EC 3.1.3.105). Catalysed by N-acetyl-D-muramate 6-phosphate phosphatase: HZ993_07590.
3. N-Acetylmuramate => N-Acetylmuramic acid alpha-1-phosphate. N-Acetylmuramate + ATP <=> N-Acetylmuramic acid alpha-1-phosphate + ADP (R11024, EC 2.7.1.221). Catalysed by N-acetylmuramate 1-kinase: HZ993_15310.
4. N-Acetylmuramic acid alpha-1-phosphate => UDP-N-acetylmuramate. N-Acetylmuramic acid alpha-1-phosphate + UTP <=> UDP-N-acetylmuramate + Diphosphate (R11025, EC 2.7.7.99). Catalysed by N-acetyl-alpha-D-muramate 1-phosphate uridylyltransferase: HZ993_15410.

GDP-Man biosynthesis, Fru-6P => GDP-Man (module M01000, complete in this genome)
1. D-Fructose 6-phosphate <=> D-Mannose 6-phosphate. D-Mannose 6-phosphate <=> D-Fructose 6-phosphate (R00772, EC 5.3.1.8). Catalysed by mannose-1-phosphate guanylyltransferase / mannose-6-phosphate isomerase: HZ993_21095.
2. D-Mannose 6-phosphate <=> D-Mannose 1-phosphate (R01818, EC 5.4.2.8). Catalysed by phosphomannomutase: HZ993_22105.
3. D-Mannose 1-phosphate => GDP-mannose. GTP + D-Mannose 1-phosphate <=> Diphosphate + GDP-mannose (R00885, EC 2.7.7.13). Catalysed by mannose-1-phosphate guanylyltransferase / mannose-6-phosphate isomerase: HZ993_21095.

CDP-Tyv biosynthesis, Glc-1P => CDP-Par => CDP-Tyv (module M01029, partly present)
1. D-Glucose 1-phosphate => CDP-glucose. CTP + D-Glucose 1-phosphate <=> Diphosphate + CDP-glucose (R00956, EC 2.7.7.33). Catalysed by glucose-1-phosphate cytidylyltransferase: rfbF (HZ993_10835).
2. CDP-glucose => CDP-4-dehydro-6-deoxy-D-glucose. CDP-glucose <=> CDP-4-dehydro-6-deoxy-D-glucose + H2O (R02426, EC 4.2.1.45). Catalysed by CDP-glucose 4,6-dehydratase: rfbG (HZ993_10840).
3. CDP-4-dehydro-6-deoxy-D-glucose => CDP-4-dehydro-3,6-dideoxy-D-glucose. CDP-4-dehydro-3,6-dideoxy-D-glucose + NAD+ + H2O <=> CDP-4-dehydro-6-deoxy-D-glucose + NADH + H+ (R03391, EC 1.17.1.1). Catalysed by CDP-4-dehydro-6-deoxyglucose reductase, E3: HZ993_22760; CDP-4-dehydro-6-deoxyglucose reductase, E1: rfbH (HZ993_10845). Alternatively: CDP-4-dehydro-3,6-dideoxy-D-glucose + NADP+ + H2O <=> CDP-4-dehydro-6-deoxy-D-glucose + NADPH + H+ (R03392, EC 1.17.1.1). Catalysed by CDP-4-dehydro-6-deoxyglucose reductase, E3: HZ993_22760; CDP-4-dehydro-6-deoxyglucose reductase, E1: rfbH.
4. CDP-4-dehydro-3,6-dideoxy-D-glucose => CDP-3,6-dideoxy-D-glucose. Reaction R04265. No gene is listed for this step.
5. CDP-3,6-dideoxy-D-glucose => CDP-3,6-dideoxy-D-mannose. Reaction R04266. No gene is listed for this step.

UDP-Glc biosynthesis, Glc => UDP-Glc (module M00549, partly present)
1. alpha-D-Glucose => alpha-D-Glucose 6-phosphate. ATP + alpha-D-Glucose <=> ADP + alpha-D-Glucose 6-phosphate (R01786, EC 2.7.1.2). Catalysed by glucokinase: HZ993_06300, glk (HZ993_06305).
2. alpha-D-Glucose 6-phosphate => D-Glucose 1-phosphate. Reaction R00959. No gene is listed for this step.
3. D-Glucose 1-phosphate => UDP-glucose. UTP + D-Glucose 1-phosphate <=> Diphosphate + UDP-glucose (R00289, EC 2.7.7.9). Catalysed by UTP---glucose-1-phosphate uridylyltransferase: HZ993_16310.

GDP-DDmanHep biosynthesis, sedoheptulose-7P => GDP-DDmanHep (module M01028, partly present)
1. Sedoheptulose 7-phosphate <=> D-glycero-alpha-D-manno-Heptose 7-phosphate (R09769, EC 5.3.1.28). Catalysed by D-sedoheptulose 7-phosphate isomerase: HZ993_06580.
2. D-glycero-alpha-D-manno-Heptose 7-phosphate => D-glycero-alpha-D-manno-Heptose 1,7-bisphosphate. Reaction R09770. No gene is listed for this step.
3. D-glycero-alpha-D-manno-Heptose 1,7-bisphosphate => D-glycero-alpha-D-manno-Heptose 1-phosphate. D-glycero-alpha-D-manno-Heptose 1,7-bisphosphate + H2O <=> D-glycero-alpha-D-manno-Heptose 1-phosphate + Orthophosphate (R09771, EC 3.1.3.83). Catalysed by D-glycero-D-manno-heptose 1,7-bisphosphate phosphatase: gmhB.
4. D-glycero-alpha-D-manno-Heptose 1-phosphate => GDP-D-glycero-alpha-D-manno-heptose. Reaction R09772. No gene is listed for this step.

Further reactions
dTDP-4-oxo-6-deoxy-D-glucose => dTDP-4-amino-4,6-dideoxy-D-glucose. dTDP-4-amino-4,6-dideoxy-D-glucose + 2-Oxoglutarate <=> dTDP-4-oxo-6-deoxy-D-glucose + L-Glutamate (R02773, EC 2.6.1.33). Catalysed by dTDP-4-amino-4,6-dideoxy-D-glucose transaminase: HZ993_12150.
UDP-glucose => UDP-glucuronate. UDP-glucose + H2O + 2 NAD+ <=> UDP-glucuronate + 2 NADH + 2 H+ (R00286, EC 1.1.1.22). Catalysed by UDPglucose 6-dehydrogenase: HZ993_16275.
UDP-glucose <=> UDP-alpha-D-galactose (R00291, EC 5.1.3.2). Catalysed by UDP-glucose 4-epimerase: galE (HZ993_15750), galE (HZ993_16305).
alpha-D-Glucose 6-phosphate <=> D-Fructose 6-phosphate (R13199, EC 5.3.1.9). Catalysed by glucose-6-phosphate isomerase: pgi (HZ993_09700).
N-Acetyl-D-glucosamine => N-Acetyl-alpha-D-glucosamine 1-phosphate. N-Acetyl-D-glucosamine + ATP <=> N-Acetyl-alpha-D-glucosamine 1-phosphate + ADP (R08968, EC 2.7.1.162, 2.7.1.-). Catalysed by N-acetylmuramate 1-kinase: HZ993_15310.

Modules complete in this genome
CMP-KDO biosynthesis, ribulose-5P => CMP-KDO (M00063)
ADP-LDmanHep biosynthesis, sedoheptulose-7P => ADP-LDmanHep (M00064)
dTDP-L-Rha biosynthesis, Glc-1P => dTDP-L-Rha (M00793)
UDP-GlcNAc biosynthesis, prokaryotes, Fru-6P => UDP-GlcNAc (M00909)
UDP-MurNAc biosynthesis, Fru-6P => UDP-MurNAc (M00995)
UDP-MurNAc biosynthesis, anhMurNAc => UDP-MurNAc (M00996)
GDP-Man biosynthesis, Fru-6P => GDP-Man (M01000)
